One subsystem of Lactobacillus pentosus strain SLC13 (Tjmoutinho/Lactobacillus), a genome-scale metabolic model of Lactiplantibacillus pentosus: 4 reactions and 8 genes.
The model file names no subsystems; reactions are grouped by the subsystem or pathway that their identifiers have in BiGG, VMH, KEGG or MetaCyc, so a group may be only a fragment of its pathway.

1. Sedoheptulose 1,7-bisphosphate D-glyceraldehyde-3-phosphate-lyase, EC 4.1.2.-, 4.1.2.13
   Sedoheptulose 1,7-bisphosphate ⇌ Glycerone-phosphate + D-Erythrose4-phosphate  (cytosol)
   Genes: 1589_._15_._peg_._1405

2. D-Fructose 6-phosphate:D-glyceraldehyde-3-phosphate glycolaldehyde transferase, EC 2.2.1.1
   D-fructose-6-phosphate + Glyceraldehyde3-phosphate ⇌ D-Xylulose5-phosphate + D-Erythrose4-phosphate  (cytosol)
   Genes: (1589_._15_._peg_._2275 or 1589_._15_._peg_._725) or 1589_._15_._peg_._2431 or 1589_._15_._peg_._2430

3. Sedoheptulose 1,7-bisphosphate 1-phosphohydrolase, EC 3.1.3.11, 3.1.3.37
   H2O + Sedoheptulose 1,7-bisphosphate → Phosphate + Sedoheptulose7-phosphate  (cytosol)
   Genes: 1589_._15_._peg_._2788

4. D-fructose-6-phosphate D-erythrose-4-phosphate-lyase (adding phosphate; acetyl-phosphate-forming), EC 4.1.2.22
   Phosphate + D-fructose-6-phosphate → H2O + Acetylphosphate + D-Erythrose4-phosphate  (cytosol)
   Genes: 1589_._15_._peg_._1794 or 1589_._15_._peg_._2697

Subsystem: Carbon fixation in photosynthetic organisms